lipid A-core biosynthesis (E. coli K-12) in an organism or community that the file does not name
Subsystem of HS (PaulineGHG/aucomana), a genome-scale metabolic model of an organism or community that the file does not name. It holds 7 reactions and 7 genes.

reaction | equation | compartment | EC | gene rule | PMID
RXN0-5118: lipopolysaccharide heptosyltransferase I | α-D-Kdo-(2→4)-α-D-Kdo-(2→6)-lipid A (E. coli) + ADP-L-glycero-β-D-manno-heptose => heptosyl-Kdo2-lipid A + ADP + H+ | cytosol | - | EcHS_A3832 | -
RXN0-5061: lipopolysaccharide heptosyltransferase II | heptosyl-Kdo2-lipid A + ADP-L-glycero-β-D-manno-heptose => H+ + (heptosyl)2-Kdo2-lipid A + ADP | cytosol | - | (EcHS_A3832) or (EcHS_A3831) | -
RXN0-5120 | UDP-α-D-glucose + (heptosyl)2-Kdo2-lipid A => H+ + glucosyl-(heptosyl)2-Kdo2-lipid A + UDP | cytosol | - | EcHS_A3840 | -
RXN0-5121 | glucosyl-(heptosyl)2-Kdo2-lipid A + ATP => H+ + glucosyl-(heptosyl)2-Kdo2-lipid A-phosphate + ADP | cytosol | - | EcHS_A3839 | -
RXN0-5122 | glucosyl-(heptosyl)2-Kdo2-lipid A-phosphate + ADP-L-glycero-β-D-manno-heptose => H+ + glucosyl-(heptosyl)3-Kdo2-lipid A-phosphate + ADP | cytosol | - | EcHS_A3841 | -
RXN0-5125: lipopolysaccharide 1,3-galactosyltransferase | UDP-α-D-glucose + galactosyl-(1→6)-glucosyl-(1→3)-(heptosyl)3-Kdo2-lipid A-bisphosphate => H+ + galactosyl-(glucosyl)2-(heptosyl)3-Kdo2-lipid A-bisphosphate + UDP | cytosol | - | EcHS_A3838 | -
RXN0-5126: lipopolysaccharide 1,2-glucosyltransferase | galactosyl-(glucosyl)2-(heptosyl)3-Kdo2-lipid A-bisphosphate + UDP-α-D-glucose => UDP + H+ + galactosyl-(glucosyl)3-(heptosyl)3-Kdo2-lipid A-bisphosphate | cytosol | - | EcHS_A3837 | -